Metabolic pathways - Lelliottia amnigena (part 7 of 10)
KEGG pathway laz01100
Organism: Lelliottia amnigena (Prokaryotes > Bacteria > Enterobacteria > Lelliottia)
Derived from the reference map by orthology, which does not show that the pathway is active here.

[Further reactions]
  D-Ribose 5-phosphate <=> 5-Phospho-alpha-D-ribose 1-diphosphate. ATP + D-Ribose 5-phosphate <=> AMP + 5-Phospho-alpha-D-ribose 1-diphosphate (R01049, EC 2.7.6.1). Catalysed by ribose-phosphate pyrophosphokinase: A8A57_12220.
  2-Oxoadipate <=> Glutaryl-CoA. 2-Oxoadipate + CoA + NAD+ <=> Glutaryl-CoA + CO2 + NADH + H+ (R01933, EC 1.2.1.-). Catalysed by dihydrolipoyl dehydrogenase: A8A57_03790; 2-oxoglutarate dehydrogenase E2 component (dihydrolipoamide succinyltransferase): A8A57_06520.
  Malonyl-[acyl-carrier protein] + Hexadecanoyl-[acp] <=> 3-Oxostearoyl-[acp]. Hexadecanoyl-[acp] + Malonyl-[acyl-carrier protein] <=> 3-Oxostearoyl-[acp] + Acyl-carrier protein + CO2 (R07762, EC 2.3.1.179, 2.3.1.41). Catalysed by 3-oxoacyl-[acyl-carrier-protein] synthase I: A8A57_14930, A8A57_20305; 3-oxoacyl-[acyl-carrier-protein] synthase II: A8A57_08435, A8A57_20320.
  3-Oxostearoyl-[acp] <=> (3R)-3-Hydroxyoctadecanoyl-[acyl-carrier protein]. 3-Oxostearoyl-[acp] + NADPH + H+ <=> (3R)-3-Hydroxyoctadecanoyl-[acyl-carrier protein] + NADP+ (R07763, EC 1.1.1.100). Catalysed by 3-oxoacyl-[acyl-carrier protein] reductase: A8A57_05970, fabG, A8A57_20315.
  (3R)-3-Hydroxyoctadecanoyl-[acyl-carrier protein] <=> (2E)-Octadecenoyl-[acp]. (3R)-3-Hydroxyoctadecanoyl-[acyl-carrier protein] <=> (2E)-Octadecenoyl-[acp] + H2O (R07764, EC 2.3.1.-, 4.2.1.-). Catalysed by 3-hydroxyacyl-[acyl-carrier-protein] dehydratase: A8A57_04085.
  (2E)-Octadecenoyl-[acp] <=> Octadecanoyl-[acyl-carrier protein]. (2E)-Octadecenoyl-[acp] + NADH + H+ <=> Octadecanoyl-[acyl-carrier protein] + NAD+ (R07765, EC 1.3.1.9). Catalysed by enoyl-[acyl-carrier protein] reductase I: A8A57_11700.
  Octanoic acid <=> [Lipoyl-carrier protein E2]-N6-octanoyl-L-lysine. ATP + Octanoic acid + Lipoyl-carrier protein E2 <=> [Lipoyl-carrier protein E2]-N6-octanoyl-L-lysine + AMP + Diphosphate (R12429, EC 6.3.1.20). Catalysed by lipoate---protein ligase: lplA (A8A57_03160).
  Retinol <=> Retinal. Retinol + NAD+ <=> Retinal + NADH + H+ (R02124, EC 1.1.1.1). Catalysed by alcohol dehydrogenase: A8A57_21260; S-(hydroxymethyl)glutathione dehydrogenase / alcohol dehydrogenase: A8A57_10445; alcohol dehydrogenase, propanol-preferring: A8A57_11060.
  CoA <=> Acyl-carrier protein. CoA + Apo-[acyl-carrier protein] <=> Adenosine 3',5'-bisphosphate + Acyl-carrier protein (R01625, EC 2.7.8.7, 2.7.8.-). Catalysed by holo-[acyl-carrier protein] synthase: acpS (A8A57_15735); enterobactin synthetase component D / holo-[acyl-carrier protein] synthase: A8A57_05865; 4'-phosphopantetheinyl transferase: A8A57_20325.
  Acyl-carrier protein <=> Pantetheine 4'-phosphate. Acyl-carrier protein + H2O <=> Pantetheine 4'-phosphate + Apo-[acyl-carrier protein] (R01623, EC 3.1.4.14). Catalysed by acyl carrier protein phosphodiesterase: A8A57_04635.
  Pantetheine 4'-phosphate <=> Dephospho-CoA. Dephospho-CoA + H2O <=> Pantetheine 4'-phosphate + AMP (R03036, EC 3.6.1.9). Catalysed by nucleoside triphosphate diphosphatase: A8A57_16775.
  Acetoacetyl-CoA <=> (S)-3-Hydroxybutanoyl-CoA. (S)-3-Hydroxybutanoyl-CoA + NADP+ <=> Acetoacetyl-CoA + NADPH + H+ (R01976, EC 1.1.1.157). Catalysed by 3-hydroxybutyryl-CoA dehydrogenase: A8A57_10340.
  (S)-3-Hydroxybutanoyl-CoA <=> (R)-3-Hydroxybutanoyl-CoA (R03276, EC 5.1.2.3). Catalysed by 3-hydroxyacyl-CoA dehydrogenase / enoyl-CoA hydratase / 3-hydroxybutyryl-CoA epimerase: A8A57_14980; 3-hydroxyacyl-CoA dehydrogenase / enoyl-CoA hydratase / 3-hydroxybutyryl-CoA epimerase / enoyl-CoA isomerase: A8A57_20570.
  3-Oxopropanoate <=> beta-Alanine. beta-Alanine + 2-Oxoglutarate <=> 3-Oxopropanoate + L-Glutamate (R00908, EC 2.6.1.19). Catalysed by 4-aminobutyrate aminotransferase: A8A57_07970, A8A57_20140.
  Propanoyl-CoA <=> Propanoyl phosphate. Propanoyl-CoA + Orthophosphate <=> Propanoyl phosphate + CoA (R00921, EC 2.3.1.8). Catalysed by phosphate acetyltransferase: A8A57_14775.
  Propanoyl-CoA <=> 2-Methylacetoacetyl-CoA. Propanoyl-CoA + Acetyl-CoA <=> CoA + 2-Methylacetoacetyl-CoA (R00927, EC 2.3.1.16). Catalysed by acetyl-CoA acyltransferase: A8A57_14985, A8A57_20575.
  2,5-Dichloro-4-oxohex-2-enedioate <=> 2,5-Dichloro-carboxymethylenebut-2-en-4-olide. 2,5-Dichloro-carboxymethylenebut-2-en-4-olide + H2O <=> 2,5-Dichloro-4-oxohex-2-enedioate (R06835, EC 3.1.1.45). Catalysed by carboxymethylenebutenolidase: A8A57_20640.
  Fumarate <=> L-Aspartate. L-Aspartate <=> Fumarate + Ammonia (R00490, EC 4.3.1.1). Catalysed by aspartate ammonia-lyase: A8A57_01885.
  L-Glutamate <=> L-Glutamine. L-Glutamine + H2O <=> L-Glutamate + Ammonia (R00256, EC 3.5.1.2, 6.3.5.5). Catalysed by glutaminase: A8A57_10670; carbamoyl-phosphate synthase large subunit: carB; carbamoyl-phosphate synthase small subunit: A8A57_03430.
  2-Oxoglutaramate <=> 2-Oxoglutarate. 2-Oxoglutaramate + H2O <=> 2-Oxoglutarate + Ammonia (R00269, EC 3.5.1.3). Catalysed by omega-amidase: A8A57_04305.
  L-Glutamate <=> D-Glutamate (R00260, EC 5.1.1.3). Catalysed by glutamate racemase: A8A57_20955.
  2-Oxoglutarate <=> L-Glutamate. 2 L-Glutamate + NADP+ <=> L-Glutamine + 2-Oxoglutarate + NADPH + H+ (R00114, EC 1.4.1.13). Catalysed by glutamate synthase (NADPH) large chain: A8A57_19000; glutamate synthase (NADPH) small chain: A8A57_19005.
  L-Glutamate <=> (S)-1-Pyrroline-5-carboxylate. (S)-1-Pyrroline-5-carboxylate + NAD+ + 2 H2O <=> L-Glutamate + NADH + H+ (R00707, EC 1.2.1.88). Catalysed by RHH-type transcriptional regulator, proline utilization regulon repressor / proline dehydrogenase / delta 1-pyrroline-5-carboxylate dehydrogenase: putA.
  2-Hydroxy-3-oxopropanoate <=> 2-Dehydro-3-deoxy-D-glucarate. 2-Hydroxy-3-oxopropanoate + Pyruvate <=> 2-Dehydro-3-deoxy-D-glucarate (R03277, EC 4.1.2.20). Catalysed by 2-dehydro-3-deoxyglucarate aldolase: A8A57_18500.
  Glyoxylate <=> Glycolate. Glycolate + NADP+ <=> Glyoxylate + NADPH + H+ (R00465, EC 1.1.1.79). Catalysed by glyoxylate/hydroxypyruvate/2-ketogluconate reductase: A8A57_01040; glyoxylate/hydroxypyruvate reductase: A8A57_08125.
  (4R)-4-Hydroxy-2-oxoglutarate <=> L-erythro-4-Hydroxyglutamate. L-erythro-4-Hydroxyglutamate + 2-Oxoglutarate <=> (4R)-4-Hydroxy-2-oxoglutarate + L-Glutamate (R05052, EC 2.6.1.1). Catalysed by aspartate aminotransferase: A8A57_07775.
  L-erythro-4-Hydroxyglutamate <=> L-1-Pyrroline-3-hydroxy-5-carboxylate. L-1-Pyrroline-3-hydroxy-5-carboxylate + NAD+ + 2 H2O <=> L-erythro-4-Hydroxyglutamate + NADH + H+ (R04444, EC 1.2.1.88). Catalysed by RHH-type transcriptional regulator, proline utilization regulon repressor / proline dehydrogenase / delta 1-pyrroline-5-carboxylate dehydrogenase: putA.
  L-erythro-4-Hydroxyglutamate <=> L-1-Pyrroline-3-hydroxy-5-carboxylate. L-1-Pyrroline-3-hydroxy-5-carboxylate + NADP+ + 2 H2O <=> L-erythro-4-Hydroxyglutamate + NADPH + H+ (R04445, EC 1.2.1.88). Catalysed by RHH-type transcriptional regulator, proline utilization regulon repressor / proline dehydrogenase / delta 1-pyrroline-5-carboxylate dehydrogenase: putA.
  L-erythro-4-Hydroxyglutamate <=> L-4-Hydroxyglutamate semialdehyde. L-erythro-4-Hydroxyglutamate + NADH + H+ <=> L-4-Hydroxyglutamate semialdehyde + NAD+ + H2O (R05051, EC 1.2.1.88). Catalysed by RHH-type transcriptional regulator, proline utilization regulon repressor / proline dehydrogenase / delta 1-pyrroline-5-carboxylate dehydrogenase: putA.
  Glycolaldehyde <=> Glycolate. Glycolaldehyde + NAD+ + H2O <=> Glycolate + NADH + H+ (R01333, EC 1.2.1.21). Catalysed by lactaldehyde dehydrogenase / glycolaldehyde dehydrogenase: A8A57_10405.
  Pyridoxine <=> Pyridoxine phosphate. ATP + Pyridoxine <=> ADP + Pyridoxine phosphate (R01909, EC 2.7.1.35). Catalysed by pyridoxine kinase: A8A57_09535, pdxK (A8A57_15210).
  Pyridoxine <=> Pyridoxine phosphate. Pyridoxine + Orthophosphate <=> Pyridoxine phosphate + H2O (R01911, EC 3.1.3.74). Catalysed by sugar-phosphatase / pyridoxal phosphatase: A8A57_20660.
  Glycine <=> L-2-Amino-3-oxobutanoic acid. Acetyl-CoA + Glycine <=> CoA + L-2-Amino-3-oxobutanoic acid (R00371, EC 2.3.1.29). Catalysed by glycine C-acetyltransferase: A8A57_00730.
  Glycine <=> L-Threonine. L-Threonine <=> Glycine + Acetaldehyde (R00751, EC 4.1.2.48). Catalysed by threonine aldolase: A8A57_07480.
  L-Threonine <=> L-2-Amino-3-oxobutanoic acid. L-Threonine + NAD+ <=> L-2-Amino-3-oxobutanoic acid + NADH + H+ (R01465, EC 1.1.1.103). Catalysed by threonine 3-dehydrogenase: A8A57_00735.
  Ammonia <=> Hydroxylamine. Ammonia + NAD+ + H2O <=> Hydroxylamine + NADH + H+ (R00143, EC 1.7.99.1). Catalysed by hydroxylamine reductase: A8A57_07525.
  Ammonia <=> Carbamoyl phosphate. ATP + Ammonia + HCO3- <=> ADP + Carbamoyl phosphate + H2O (R00150, EC 2.7.2.2). Catalysed by carbamate kinase: A8A57_02550, A8A57_16220.
  Pyruvate <=> (S)-Lactate. (S)-Lactate + 2 Ferricytochrome c <=> Pyruvate + 2 Ferrocytochrome c + 2 H+ (R00196, EC 1.1.2.3). Catalysed by L-lactate dehydrogenase (cytochrome): lldD (A8A57_00790).
  Acetate <=> Acetyl adenylate. ATP + Acetate <=> Diphosphate + Acetyl adenylate (R00316, EC 6.2.1.1). Catalysed by acetyl-CoA synthetase: A8A57_01615.
  Acetyl adenylate <=> Acetyl-CoA. Acetyl adenylate + CoA <=> AMP + Acetyl-CoA (R00236, EC 6.2.1.1). Catalysed by acetyl-CoA synthetase: A8A57_01615.
  Acetaldehyde <=> Acetate. Acetaldehyde + NAD+ + H2O <=> Acetate + NADH + H+ (R00710, EC 1.2.1.3). Catalysed by aldehyde dehydrogenase (NAD+): A8A57_02890.
  Acetaldehyde <=> Acetate. Acetaldehyde + NADP+ + H2O <=> Acetate + NADPH + H+ (R00711, EC 1.2.1.-). Catalysed by aldehyde dehydrogenase: A8A57_00865.
  Methylphosphonate <=> alpha-D-Ribose 1-methylphosphonate 5-triphosphate. ATP + Methylphosphonate <=> alpha-D-Ribose 1-methylphosphonate 5-triphosphate + Adenine (R10185, EC 2.7.8.37). Catalysed by alpha-D-ribose 1-methylphosphonate 5-triphosphate synthase subunit PhnL: A8A57_01745; alpha-D-ribose 1-methylphosphonate 5-triphosphate synthase subunit PhnI: A8A57_01760; alpha-D-ribose 1-methylphosphonate 5-triphosphate synthase subunit PhnH: A8A57_01765; alpha-D-ribose 1-methylphosphonate 5-triphosphate synthase subunit PhnG: A8A57_01770.
  alpha-D-Ribose 1-methylphosphonate 5-triphosphate <=> alpha-D-Ribose 1-methylphosphonate 5-phosphate. alpha-D-Ribose 1-methylphosphonate 5-triphosphate + H2O <=> alpha-D-Ribose 1-methylphosphonate 5-phosphate + Diphosphate (R10186, EC 3.6.1.63). Catalysed by alpha-D-ribose 1-methylphosphonate 5-triphosphate diphosphatase: A8A57_01740.
  alpha-D-Ribose 1-methylphosphonate 5-phosphate <=> alpha-D-Ribose 1,2-cyclic phosphate 5-phosphate. alpha-D-Ribose 1-methylphosphonate 5-phosphate + S-Adenosyl-L-methionine + Reduced acceptor <=> alpha-D-Ribose 1,2-cyclic phosphate 5-phosphate + Methane + L-Methionine + 5'-Deoxyadenosine + Acceptor (R10204, EC 4.7.1.1). Catalysed by alpha-D-ribose 1-methylphosphonate 5-phosphate C-P lyase: A8A57_01755.
  alpha-D-Ribose 1,2-cyclic phosphate 5-phosphate <=> D-Ribose 1,5-bisphosphate. alpha-D-Ribose 1,2-cyclic phosphate 5-phosphate + H2O <=> D-Ribose 1,5-bisphosphate (R10205, EC 3.1.4.55). Catalysed by phosphoribosyl 1,2-cyclic phosphate phosphodiesterase: A8A57_01725.
  D-Ribose 1,5-bisphosphate <=> 5-Phospho-alpha-D-ribose 1-diphosphate. D-Ribose 1,5-bisphosphate + ATP <=> 5-Phospho-alpha-D-ribose 1-diphosphate + ADP (R06836, EC 2.7.4.23). Catalysed by ribose 1,5-bisphosphokinase: A8A57_01735.
  Methylglyoxal <=> Pyruvate. Methylglyoxal + NAD+ + H2O <=> Pyruvate + NADH + H+ (R00203, EC 1.2.1.22). Catalysed by lactaldehyde dehydrogenase / glycolaldehyde dehydrogenase: A8A57_10405.
  Acetyl phosphate <=> Acetate. Acetyl phosphate + H2O <=> Acetate + Orthophosphate (R00317, EC 3.6.1.7). Catalysed by acylphosphatase: A8A57_07940.
  Pyruvate <=> Acetyl-CoA. Acetyl-CoA + Formate <=> CoA + Pyruvate (R00212, EC 2.3.1.54). Catalysed by formate C-acetyltransferase: A8A57_07655, A8A57_18450.
  Pyruvate <=> (R)-Lactate. (R)-Lactate + NAD+ <=> Pyruvate + NADH + H+ (R00704, EC 1.1.1.28). Catalysed by D-lactate dehydrogenase (quinone): A8A57_14220; D-lactate dehydrogenase: A8A57_10260.
  Pyruvate <=> L-Cysteine. L-Cysteine + H2O <=> Hydrogen sulfide + Pyruvate + Ammonia (R00782, EC 4.4.1.13, 4.4.1.28). Catalysed by cysteine-S-conjugate beta-lyase: A8A57_17910; cysteine-S-conjugate beta-lyase: A8A57_09610; L-cysteine desulfidase: A8A57_04930.
  L-Cystine <=> Thiocysteine. L-Cystine + H2O <=> Pyruvate + Ammonia + Thiocysteine (R02408, EC 4.4.1.13). Catalysed by cysteine-S-conjugate beta-lyase: A8A57_17910; cysteine-S-conjugate beta-lyase: A8A57_09610.
  L-Cysteate <=> 3-Sulfopyruvate. L-Cysteate + 2-Oxoglutarate <=> 3-Sulfopyruvate + L-Glutamate (R02433, EC 2.6.1.1). Catalysed by aspartate aminotransferase: A8A57_07775.
  D-Alanine <=> D-Alanyl-D-alanine. ATP + 2 D-Alanine <=> ADP + Orthophosphate + D-Alanyl-D-alanine (R01150, EC 6.3.2.4). Catalysed by D-alanine-D-alanine ligase: ddl (A8A57_03665), A8A57_04505.
  Pyruvate <=> Mercaptopyruvate. Mercaptopyruvate + Thioredoxin <=> Hydrogen sulfide + Pyruvate + Thioredoxin disulfide (R03105, EC 2.8.1.2). Catalysed by thiosulfate/3-mercaptopyruvate sulfurtransferase: A8A57_15580.
  L-Cysteine <=> D-Cysteine (R00903, EC 5.1.1.10). Catalysed by amino-acid racemase: A8A57_17050.
  D-Cysteine <=> Pyruvate. D-Cysteine + H2O <=> Hydrogen sulfide + Ammonia + Pyruvate (R01874, EC 4.4.1.15). Catalysed by D-cysteine desulfhydrase: A8A57_13315.
  Pyruvate <=> Acetate. Pyruvate + Ubiquinone + H2O <=> Acetate + Ubiquinol + CO2 (R03145, EC 1.2.5.1). Catalysed by pyruvate dehydrogenase (quinone): A8A57_07485.
  3-Sulfinylpyruvate <=> 3-Sulfino-L-alanine. 3-Sulfino-L-alanine + 2-Oxoglutarate <=> 3-Sulfinylpyruvate + L-Glutamate (R02619, EC 2.6.1.1). Catalysed by aspartate aminotransferase: A8A57_07775.
  L-Cysteine + [Enzyme]-cysteine <=> [Enzyme]-S-sulfanylcysteine. [Enzyme]-cysteine + L-Cysteine <=> [Enzyme]-S-sulfanylcysteine + L-Alanine (R07460, EC 2.8.1.7). Catalysed by cysteine desulfurase: A8A57_15630.
  Pyruvate <=> (R)-Lactate. (R)-Lactate + Quinone <=> Pyruvate + Hydroquinone (R11591, EC 1.1.5.12). Catalysed by D-lactate dehydrogenase (quinone): A8A57_14220.
  Mercaptopyruvate <=> L-Cysteine. L-Cysteine + 2-Oxoglutarate <=> Mercaptopyruvate + Glutamate (R00896, EC 2.6.1.1). Catalysed by aspartate aminotransferase: A8A57_07775.
  Methylglyoxal <=> Hydroxyacetone. Methylglyoxal + NADPH + H+ <=> Hydroxyacetone + NADP+ (R02528, EC 1.1.1.-). Catalysed by NADP-dependent alcohol dehydrogenase: A8A57_17930.
  Phosphoenolpyruvate <=> Pyruvate. Nucleoside triphosphate + Pyruvate <=> NDP + Phosphoenolpyruvate (R02320, EC 2.7.1.40). Catalysed by pyruvate kinase: A8A57_09340, A8A57_12900.
  Oxaloacetate <=> L-Aspartate. L-Aspartate + H2O + Oxygen <=> Oxaloacetate + Ammonia + Hydrogen peroxide (R00357, EC 1.4.3.16). Catalysed by L-aspartate oxidase: A8A57_15790.
  2-Oxoglutarate <=> Succinyl-CoA. 2-Oxoglutarate + CoA + NAD+ <=> Succinyl-CoA + CO2 + NADH + H+ (R08549, EC 1.2.1.105). Catalysed by 2-oxoglutarate dehydrogenase E1 component: A8A57_06515; dihydrolipoyl dehydrogenase: A8A57_03790; 2-oxoglutarate dehydrogenase E2 component (dihydrolipoamide succinyltransferase): A8A57_06520.
  D-Glutamate <=> D-Glutamine. D-Glutamine + H2O <=> D-Glutamate + Ammonia (R01579, EC 3.5.1.2). Catalysed by glutaminase: A8A57_10670.
  L-Glutamine <=> D-Glutamine (R00579, EC 5.1.1.10). Catalysed by amino-acid racemase: A8A57_17050.
  4-Hydroxybutanoic acid <=> Succinate semialdehyde. 4-Hydroxybutanoic acid + NAD+ <=> Succinate semialdehyde + NADH + H+ (R01644, EC 1.1.1.61). Catalysed by 4-hydroxybutyrate dehydrogenase / sulfolactaldehyde 3-reductase: A8A57_21395.
  2-Methylprop-2-enoyl-CoA <=> (S)-3-Hydroxyisobutyryl-CoA. 2-Methylprop-2-enoyl-CoA + H2O <=> (S)-3-Hydroxyisobutyryl-CoA (R04224, EC 4.2.1.17). Catalysed by enoyl-CoA hydratase: A8A57_10330; 3-hydroxyacyl-CoA dehydrogenase / enoyl-CoA hydratase / 3-hydroxybutyryl-CoA epimerase: A8A57_14980; 3-hydroxyacyl-CoA dehydrogenase / enoyl-CoA hydratase / 3-hydroxybutyryl-CoA epimerase / enoyl-CoA isomerase: A8A57_20570.
  (S)-Methylmalonate semialdehyde <=> Methylmalonate. (S)-Methylmalonate semialdehyde + NAD+ + H2O <=> Methylmalonate + NADH + H+ (R03869, EC 1.2.1.3). Catalysed by aldehyde dehydrogenase (NAD+): A8A57_02890.
  (9Z,12Z,15Z)-Octadecatrienoic acid <=> Phosphatidylcholine. Phosphatidylcholine + H2O <=> 1-Acyl-sn-glycero-3-phosphocholine + (9Z,12Z,15Z)-Octadecatrienoic acid (R07859, EC 3.1.1.4). Catalysed by phospholipase A1/A2: A8A57_20685.
  (9Z,12Z,15Z)-Octadecatrienoic acid <=> Phosphatidylcholine. Phosphatidylcholine + H2O <=> 2-Acyl-sn-glycero-3-phosphocholine + (9Z,12Z,15Z)-Octadecatrienoic acid (R07860, EC 3.1.1.32). Catalysed by phospholipase A1/A2: A8A57_20685.
  D-Phenylalanine <=> Phenylpyruvate. D-Phenylalanine + H2O + Quinone <=> Phenylpyruvate + Ammonia + Hydroquinone (R01374, EC 1.4.5.1). Catalysed by D-amino-acid dehydrogenase: A8A57_12290.
  2-Phenylacetamide <=> Phenylacetic acid. 2-Phenylacetamide + H2O <=> Phenylacetic acid + Ammonia (R02540, EC 3.5.1.4). Catalysed by amidase: A8A57_16090.
  Phenylacetic acid <=> Phenylacetaldehyde. Phenylacetaldehyde + NAD+ + H2O <=> Phenylacetic acid + NADH + H+ (R02536, EC 1.2.1.39). Catalysed by phenylacetaldehyde dehydrogenase: A8A57_10285.
  L-Phenylalanine <=> N-Acetyl-L-phenylalanine. Acetyl-CoA + L-Phenylalanine <=> CoA + N-Acetyl-L-phenylalanine (R00693, EC 2.3.1.53). Catalysed by L-phenylalanine/L-methionine N-acetyltransferase: A8A57_20055.
  L-Phenylalanine <=> 2-Phenylacetamide. L-Phenylalanine + Oxygen <=> 2-Phenylacetamide + CO2 (R00698, EC 1.11.1.21). Catalysed by catalase-peroxidase: A8A57_21020.
  4-Hydroxyphenylacetaldehyde <=> 4-Hydroxyphenylacetate. 4-Hydroxyphenylacetaldehyde + NAD+ + H2O <=> 4-Hydroxyphenylacetate + NADH + H+ (R02695, EC 1.2.1.39). Catalysed by phenylacetaldehyde dehydrogenase: A8A57_10285.
  Mandelonitrile <=> Prunasin. Prunasin + H2O <=> Mandelonitrile + D-Glucose (R02558, EC 3.2.1.21). Catalysed by beta-glucosidase: A8A57_14215.
  Prunasin <=> Amygdalin. Prunasin + D-Glucose <=> Amygdalin + H2O (R02985, EC 3.2.1.21). Catalysed by beta-glucosidase: A8A57_14215.
  Quercetin <=> Isoquercitrin. Isoquercitrin + H2O <=> Quercetin + beta-D-Glucose (R13065, EC 3.2.1.21). Catalysed by beta-glucosidase: A8A57_14215.
  4-Coumaryl alcohol <=> p-Hydroxyphenyl lignin (R04007, EC 1.11.1.21). Catalysed by catalase-peroxidase: A8A57_21020.
  Coniferyl alcohol <=> Guaiacyl lignin (R02596, EC 1.11.1.21). Catalysed by catalase-peroxidase: A8A57_21020.
  Sinapyl alcohol <=> Syringyl lignin (R03919, EC 1.11.1.21). Catalysed by catalase-peroxidase: A8A57_21020.
  Itaconate <=> Itaconyl-CoA. ATP + Itaconate + CoA <=> ADP + Orthophosphate + Itaconyl-CoA (R02404, EC 6.2.1.5). Catalysed by succinyl-CoA synthetase alpha subunit: A8A57_06530; succinyl-CoA synthetase beta subunit: A8A57_06525.
  Glycerone phosphate <=> Methylglyoxal. Glycerone phosphate <=> Methylglyoxal + Orthophosphate (R01016, EC 4.2.3.3). Catalysed by methylglyoxal synthase: A8A57_07915.
  D-Ribulose 5-phosphate <=> D-Ribulose. ATP + D-Ribulose <=> ADP + D-Ribulose 5-phosphate (R01526, EC 2.7.1.16, 2.7.1.47). Catalysed by L-ribulokinase: A8A57_03520; D-ribulokinase: A8A57_04795.
  GTP <=> GMP. GTP + H2O <=> GMP + Diphosphate (R00426, EC 3.6.1.9). Catalysed by nucleoside triphosphate diphosphatase: A8A57_16775.
  GTP <=> Guanosine 3'-diphosphate 5'-triphosphate. ATP + GTP <=> AMP + Guanosine 3'-diphosphate 5'-triphosphate (R00429, EC 2.7.6.5). Catalysed by GTP pyrophosphokinase: A8A57_16780; GTP diphosphokinase / guanosine-3',5'-bis(diphosphate) 3'-diphosphatase: A8A57_00580.
  Guanosine 3'-diphosphate 5'-triphosphate <=> Guanosine 3',5'-bis(diphosphate). Guanosine 3'-diphosphate 5'-triphosphate + H2O <=> Guanosine 3',5'-bis(diphosphate) + Orthophosphate (R03409, EC 3.6.1.11, 3.6.1.40). Catalysed by exopolyphosphatase / guanosine-5'-triphosphate,3'-diphosphate pyrophosphatase: A8A57_15435, A8A57_20855.
  Guanosine 3',5'-bis(diphosphate) <=> GDP. Guanosine 3',5'-bis(diphosphate) + H2O <=> GDP + Diphosphate (R00336, EC 3.1.7.2). Catalysed by GTP diphosphokinase / guanosine-3',5'-bis(diphosphate) 3'-diphosphatase: A8A57_00580.
  GDP <=> GTP. GTP + Pyruvate <=> GDP + Phosphoenolpyruvate (R00430, EC 2.7.1.40). Catalysed by pyruvate kinase: A8A57_09340, A8A57_12900.
  GTP <=> 3',5'-Cyclic GMP. GTP <=> 3',5'-Cyclic GMP + Diphosphate (R00434, EC 4.6.1.1). Catalysed by adenylate cyclase, class 1: A8A57_20740.
  GMP <=> Guanosine. ATP + Guanosine <=> ADP + GMP (R01228, EC 2.7.1.73). Catalysed by inosine kinase: A8A57_05145.
  Guanine <=> GMP. GMP + Diphosphate <=> Guanine + 5-Phospho-alpha-D-ribose 1-diphosphate (R01229, EC 2.4.2.22, 2.4.2.8). Catalysed by hypoxanthine phosphoribosyltransferase: A8A57_03840; xanthine phosphoribosyltransferase: A8A57_04340.
  Xanthine <=> Xanthosine 5'-phosphate. Xanthosine 5'-phosphate + Diphosphate <=> Xanthine + 5-Phospho-alpha-D-ribose 1-diphosphate (R02142, EC 2.4.2.22, 2.4.2.8). Catalysed by hypoxanthine phosphoribosyltransferase: A8A57_03840; xanthine phosphoribosyltransferase: A8A57_04340.
  Xanthosine 5'-phosphate <=> Xanthosine. Xanthosine 5'-phosphate + H2O <=> Xanthosine + Orthophosphate (R02719, EC 3.1.3.5). Catalysed by 5'-nucleotidase: A8A57_06315; 5'/3'-nucleotidase: A8A57_16665; 5'-nucleotidase / UDP-sugar diphosphatase: ushA.
  Xanthosine <=> Xanthine. Xanthosine + Orthophosphate <=> Xanthine + alpha-D-Ribose 1-phosphate (R02297, EC 2.4.2.1). Catalysed by purine-nucleoside phosphorylase: A8A57_15150; purine-nucleoside phosphorylase: A8A57_03155; purine/pyrimidine-nucleoside phosphorylase: A8A57_04565.
  dGTP <=> dGMP. dGTP + H2O <=> dGMP + Diphosphate (R01855, EC 3.6.1.-). Catalysed by XTP/dITP diphosphohydrolase: A8A57_17530.
  dGTP <=> Deoxyguanosine. dGTP + H2O <=> Deoxyguanosine + Triphosphate (R01856, EC 3.1.5.1). Catalysed by dGTPase: A8A57_03995.
  Deoxyguanosine <=> dGMP. dGMP + H2O <=> Deoxyguanosine + Orthophosphate (R01968, EC 3.1.3.5, 3.1.3.89). Catalysed by 5'-nucleotidase: A8A57_06315; 5'/3'-nucleotidase: A8A57_16665; 5'-deoxynucleotidase: A8A57_14745; 5'-nucleotidase / UDP-sugar diphosphatase: ushA.
  Deoxyguanosine <=> Guanine. Deoxyguanosine + Orthophosphate <=> Guanine + 2-Deoxy-D-ribose 1-phosphate (R01969, EC 2.4.2.1). Catalysed by purine-nucleoside phosphorylase: A8A57_15150; purine-nucleoside phosphorylase: A8A57_03155.
  GTP <=> dGTP. GTP + Formate <=> dGTP + CO2 + H2O (R11633, EC 1.1.98.6). Catalysed by ribonucleoside-triphosphate reductase (formate): A8A57_02485.
  Dihydrofolate <=> Folate. Dihydrofolate + NAD+ <=> Folate + NADH + H+ (R02235, EC 1.5.1.3). Catalysed by dihydrofolate reductase: folA.
  Folate <=> Tetrahydrofolate. Tetrahydrofolate + 2 NAD+ <=> Folate + 2 NADH + 2 H+ (R00937, EC 1.5.1.3). Catalysed by dihydrofolate reductase: folA.
  Tetrahydrofolate <=> 10-Formyltetrahydrofolate. 10-Formyltetrahydrofolate + H2O <=> Formate + Tetrahydrofolate (R00944, EC 3.5.1.10). Catalysed by formyltetrahydrofolate deformylase: A8A57_12040.
  Folinic acid <=> 5,10-Methenyltetrahydrofolate. ATP + Folinic acid + H+ <=> ADP + Orthophosphate + 5,10-Methenyltetrahydrofolate (R02301, EC 6.3.3.2). Catalysed by 5-formyltetrahydrofolate cyclo-ligase: A8A57_17275.
  Tetrahydrofolate <=> 10-Formyltetrahydrofolate. L-Methionyl-tRNA + 10-Formyltetrahydrofolate <=> Tetrahydrofolate + N-Formylmethionyl-tRNA (R03940, EC 2.1.2.9). Catalysed by methionyl-tRNA formyltransferase: A8A57_19355.
  Tetrahydrofolate <=> 5,10-Methenyltetrahydrofolate. 5'-Phosphoribosylglycinamide + 5,10-Methenyltetrahydrofolate + H2O <=> 5'-Phosphoribosyl-N-formylglycinamide + Tetrahydrofolate (R04326, EC 2.1.2.2). Catalysed by phosphoribosylglycinamide formyltransferase 1: A8A57_15425.
  Folate <=> Tetrahydrofolate. Tetrahydrofolate + 2 NADP+ <=> Folate + 2 NADPH + 2 H+ (R00940, EC 1.5.1.3). Catalysed by dihydrofolate reductase: folA.
  Dihydrofolate <=> Folate. Dihydrofolate + NADP+ <=> Folate + NADPH + H+ (R02236, EC 1.5.1.3). Catalysed by dihydrofolate reductase: folA.
  Thiosulfate <=> Sulfite. Thiosulfate + Cyanide ion <=> Sulfite + Thiocyanate (R01931, EC 2.8.1.1). Catalysed by thiosulfate/3-mercaptopyruvate sulfurtransferase: A8A57_15580; thiosulfate sulfurtransferase: A8A57_19945.
  P1,P4-Bis(5'-adenosyl)tetraphosphate <=> ADP. P1,P4-Bis(5'-adenosyl)tetraphosphate + H2O <=> 2 ADP (R00125, EC 3.6.1.41). Catalysed by bis(5'-nucleosyl)-tetraphosphatase (symmetrical): A8A57_03460.
  AMP <=> Adenine. AMP + H2O <=> Adenine + D-Ribose 5-phosphate (R00182, EC 3.2.2.4). Catalysed by AMP nucleosidase: A8A57_13590; pyrimidine/purine-5'-nucleotide nucleosidase: A8A57_16840.
  Adenosine <=> Adenine. Adenosine + Orthophosphate <=> Adenine + alpha-D-Ribose 1-phosphate (R01561, EC 2.4.2.1). Catalysed by purine-nucleoside phosphorylase: A8A57_15150; purine-nucleoside phosphorylase: A8A57_03155; purine-nucleoside/S-methyl-5'-thioadenosine phosphorylase / adenosine deaminase: A8A57_15885; purine/pyrimidine-nucleoside phosphorylase: A8A57_04565.
  AMP <=> Adenine. AMP + Diphosphate <=> Adenine + 5-Phospho-alpha-D-ribose 1-diphosphate (R00190, EC 2.4.2.7). Catalysed by adenine phosphoribosyltransferase: A8A57_05110.
  ATP <=> AMP. ATP + H2O <=> AMP + Diphosphate (R00087, EC 3.6.1.9). Catalysed by nucleoside triphosphate diphosphatase: A8A57_16775.
  ATP <=> 3',5'-Cyclic AMP. ATP <=> 3',5'-Cyclic AMP + Diphosphate (R00089, EC 4.6.1.1). Catalysed by adenylate cyclase, class 1: A8A57_20740.
  3',5'-Cyclic AMP <=> AMP. 3',5'-Cyclic AMP + H2O <=> AMP (R00191, EC 3.1.4.53). Catalysed by 3',5'-cyclic-AMP phosphodiesterase: A8A57_18070.
  dATP <=> dADP. dATP + Pyruvate <=> dADP + Phosphoenolpyruvate (R01138, EC 2.7.1.40). Catalysed by pyruvate kinase: A8A57_09340, A8A57_12900.
  dADP <=> dAMP. ATP + dAMP <=> ADP + dADP (R01547, EC 2.7.4.3). Catalysed by adenylate kinase: A8A57_05135.
  dAMP <=> Deoxyadenosine. dAMP + H2O <=> Deoxyadenosine + Orthophosphate (R02088, EC 3.1.3.5, 3.1.3.89). Catalysed by 5'-nucleotidase: A8A57_06315; 5'/3'-nucleotidase: A8A57_16665; 5'-deoxynucleotidase: A8A57_14745; 5'-nucleotidase / UDP-sugar diphosphatase: ushA.
  Deoxyadenosine <=> Deoxyinosine. Deoxyadenosine + H2O <=> Deoxyinosine + Ammonia (R02556, EC 3.5.4.4). Catalysed by adenosine deaminase: A8A57_09605.
  Deoxyadenosine <=> Adenine. Deoxyadenosine + Orthophosphate <=> Adenine + 2-Deoxy-D-ribose 1-phosphate (R02557, EC 2.4.2.1). Catalysed by purine-nucleoside phosphorylase: A8A57_15150; purine-nucleoside phosphorylase: A8A57_03155.
  ATP <=> dATP. ATP + Formate <=> dATP + CO2 + H2O (R11634, EC 1.1.98.6). Catalysed by ribonucleoside-triphosphate reductase (formate): A8A57_02485.
  Methanesulfonic acid <=> Sulfite. Methanesulfonic acid + Reduced FMN + Oxygen <=> FMN + Sulfite + H2O + Formaldehyde (R10206, EC 1.14.14.34, 1.14.14.5). Catalysed by FMN reductase: A8A57_07820; alkanesulfonate monooxygenase: A8A57_07810.
  Dimethyl sulfide <=> Dimethyl sulfoxide. Dimethyl sulfide + Menaquinone + H2O <=> Dimethyl sulfoxide + Menaquinol (R09501, EC 1.8.5.3). Catalysed by anaerobic dimethyl sulfoxide reductase subunit A: A8A57_07625; anaerobic dimethyl sulfoxide reductase subunit B: A8A57_07630, A8A57_09875; anaerobic dimethyl sulfoxide reductase subunit C: A8A57_07635.
  L-Methionine <=> L-Methionine S-oxide. L-Methionine + Thioredoxin disulfide + H2O <=> L-Methionine S-oxide + Thioredoxin (R02025, EC 1.8.4.14). Catalysed by L-methionine (R)-S-oxide reductase: A8A57_12495.
